One subsystem of 1496.16373.PATRIC.KEGGprot.bhi (csbl/cdifficile_diet_interactions), a genome-scale metabolic model of an organism or community that the file does not name: 10 reactions and 6 genes.
The model file names no subsystems; reactions are grouped by the subsystem or pathway that their identifiers have in BiGG, VMH, KEGG or MetaCyc, so a group may be only a fragment of its pathway.
Identifiers like cdf:CD630_21180 are KEGG genes, often of other species, which seem to stand in for this genome's matching genes.

- 4-(Phosphonooxy)-threonine + H2O → 4-Hydroxy-L-threonine + Phosphate in the cytosol. O-Phospho-4-hydroxy-L-threonine phospho-lyase (adding water) (EC 4.2.3.1), encoded by cdf:CD630_21180 or bcg:BCG9842_B3356.
- Pyridoxol + O2 → Pyridoxal + H2O2 in the cytosol. Pyridoxine:oxygen oxidoreductase (deaminating) (EC 1.1.3.12, 1.4.3.5), encoded by ccb:Clocel_4056 or metz:METMT2_0748.
- ATP + Pyridoxal ⇌ ADP + Pyridoxal phosphate + H+ in the cytosol. Rxnbwi-11.D (EC 2.7.1.35), encoded by cdf:CD630_13530.
- PM + H2O + O2 → NH3 + H2O2 + Pyridoxal in the cytosol. Pyridoxamine:oxygen oxidoreductase (deaminating) (EC 1.4.3.5), encoded by ccb:Clocel_4056 or metz:METMT2_0748.
- ATP + Pyridoxol ⇌ ADP + H+ + Pyridoxine phosphate in the cytosol. 2.7.1.35 (Plastidal) (EC 2.7.1.-), encoded by cdf:CD630_13530.
- Pyridoxine phosphate + O2 → Pyridoxal phosphate + H2O2 in the cytosol. 1.4.3.5 (Plastidal), encoded by ccb:Clocel_4056 or metz:METMT2_0748.
- ATP + PM ⇌ ADP + H+ + Pyridoxamine phosphate in the cytosol. 2.7.1.35 (Plastidal), encoded by cdf:CD630_13530.
- Pyridoxamine phosphate + H2O + O2 → NH3 + Pyridoxal phosphate + H2O2 in the cytosol. 1.4.3.5 (Plastidal), encoded by ccb:Clocel_4056 or metz:METMT2_0748.
- NAD + 4-(Phosphonooxy)-threonine ⇌ 2-Amino-3-oxo-4-phosphonooxybutyrate + NADH + H+ in the cytosol. NAD-dependent threonine 4-phosphate dehydrogenase (EC 1.1.1.262), encoded by rhj:HZY79_12550.
- H+ + 2-Amino-3-oxo-4-phosphonooxybutyrate → 3-Amino-2-oxopropyl phosphate + CO2 in the cytosol. rxn05116, encoded by rhj:HZY79_12550.

Subsystem: Vitamin B6 metabolism